Pathway: Glutathione metabolism - Rhodococcus sp. PAMC28707
KEGG pathway rhpc00480
Organism: Rhodococcus sp. PAMC28707 (Prokaryotes > Bacteria > Actinomycetota > Rhodococcus)
Projected from a reference pathway through KEGG orthologs, so not all of it need apply to this organism.
Only part of this genome's gene assignments is listed here.
Class: Metabolism > Metabolism of other amino acids

Reactions
* NADP+ => NADPH. Isocitrate + NADP+ <=> 2-Oxoglutarate + CO2 + NADPH + H+ (R00267, EC 1.1.1.42). Catalysed by isocitrate dehydrogenase: E5720_16135.
* NADP+ => NADPH. 6-Phospho-D-gluconate + NADP+ <=> D-Ribulose 5-phosphate + CO2 + NADPH + H+ (R01528, EC 1.1.1.44). Catalysed by 6-phosphogluconate dehydrogenase: gnd (E5720_10240), gndA (E5720_21290).
